ubiquinol-10 biosynthesis (prokaryotic) in Hyphomicrobium nitrativorans
Subsystem of Hyphomicrobium-nitrativorans (paromita98/RECONSTRUCTION-OF-GENOME-SCALE-METABOLIC-MODEL), a genome-scale metabolic model of Hyphomicrobium nitrativorans. It holds 12 reactions and 2 genes.

- S-Adenosyl-L-methionine + 2-Hexaprenyl-6-methoxy-1,4-benzoquinone => H+ + S-Adenosyl-homocysteine + 2-Hexaprenyl-3-methyl-6-methoxy-1,4-benzoquinone in the cytosol. rxn03391 (EC 2.1.1.201), encoded by NC_022997_1_1574483_1573734.
- S-Adenosyl-L-methionine + 2-Octaprenyl-6-hydroxyphenol <=> H+ + S-Adenosyl-homocysteine + 2-Octaprenyl-6-methoxyphenol in the cytosol. S-adenosyl-L-methionine:3-(all-trans-octaprenyl)benzene-1,2-diol 2-O-methyltransferase (EC 2.1.1.222), encoded by NC_022997_1_684333_683617.
- S-Adenosyl-L-methionine + 3-Demethylubiquinone-9 <=> S-Adenosyl-homocysteine + Ubiquinone-9 in the cytosol. S-adenosyl-L-methionine:2-nonaprenyl-3-methyl-5-hydroxy-6-methoxy-1,4-benzoquinone 3-O-methyltransferase (EC 2.1.1.64), encoded by NC_022997_1_684333_683617.
- S-Adenosyl-L-methionine + 2-Octaprenyl-3-methyl-5-hydroxy-6-methoxy-1,4-benzoquinol <=> H+ + S-Adenosyl-homocysteine + Ubiquinol-8 in the cytosol. 5-demethylubiquinone-8 methyltransferase (EC 2.1.1.64), encoded by NC_022997_1_684333_683617.
- S-Adenosyl-L-methionine + 2-Octaprenyl-3-methyl-5-hydroxy-6-methoxy-1,4-benzoquinone <=> H+ + S-Adenosyl-homocysteine + Ubiquinone-8 in the cytosol. 3-demethylubiquinone-9 3-o-methyltransferase (EC 2.1.1.64), encoded by NC_022997_1_684333_683617.
- S-Adenosyl-L-methionine + 3-Polyprenylcatechol <=> H+ + S-Adenosyl-homocysteine + 2-Polyprenyl-6-methoxyphenol in the cytosol. S-adenosyl-L-methionine:3-polyprenylcatechol 1-O-methyltransferase (EC 2.1.1.222), encoded by NC_022997_1_684333_683617.
- S-Adenosyl-L-methionine + 2-Polyprenyl-3-methyl-5-hydroxy-6-methoxy-1,4-benzoquinone <=> H+ + S-Adenosyl-homocysteine + Q in the cytosol. R08781 (EC 2.1.1.64), encoded by NC_022997_1_684333_683617.
- S-Adenosyl-L-methionine + 2-Octaprenyl-6-methoxy-1,4-benzoquinone => H+ + S-Adenosyl-homocysteine + 2-Octaprenyl-3-methyl-6-methoxy-1,4-benzoquinone in the cytosol. rxn03397_c0 (EC 2.1.1.201), encoded by NC_022997_1_1574483_1573734.
- 4-Hydroxybenzoate + all-trans-Hexaprenyl diphosphate => H+ + PPi + 3-Hexaprenyl-4-hydroxybenzoate in the cytosol. rxn03894 (EC 2.5.1.39), no gene assigned.
- 4-Hydroxybenzoate + Solanesyl diphosphate => H+ + PPi + Nonaprenyl-4-hydroxybenzoate in the cytosol. solanesyl-diphosphate:4-hydroxybenzoate nonaprenyltransferase (EC 2.5.1.39), no gene assigned.
- S-Adenosyl-L-methionine + 2-Octaprenyl-6-methoxy-1,4-benzoquinol => H+ + S-Adenosyl-homocysteine + 2-Octaprenyl3-methyl-6-methoxy- 1,4-benzoquinol in the cytosol. 2-Octaprenyl-6-methoxy-benzoquinol methylase (EC 2.1.1.201), encoded by NC_022997_1_1574483_1573734.
- S-Adenosyl-L-methionine + 2-Polyprenyl-6-methoxy-1,4-benzoquinone => H+ + S-Adenosyl-homocysteine + 2-Polyprenyl-3-methyl-6-methoxy-1,4-benzoquinone in the cytosol. R08774 (EC 2.1.1.201), encoded by NC_022997_1_1574483_1573734.